ptrich_4.1 (samseaver/Biochem_Informed_Mechanistic_Gradient_Opt): Diterpenoid biosynthesis
Organism: an organism or community that the file does not name
6 reactions.
The model file names no subsystems; reactions are grouped by the subsystem or pathway that their identifiers have in BiGG, VMH, KEGG or MetaCyc, so a group may be only a fragment of its pathway.

1. Geranylgeranyl-diphosphate diphosphate-lyase (cyclizing, taxadiene, EC 4.2.3.17
   Geranylgeranyl diphosphate → PPi + H+ + Taxa-4,11-diene  (stroma)

2. benzoyl-CoA:3'-N-debenzoyltaxol 3'-N-benzoyltransferase, EC 2.3.1.-
   Benzoyl-CoA + 3'-N-Debenzoyltaxol → CoA + H+ + Paclitaxel  (stroma)

3. Acetyl-CoA:taxa-4(20),11-dien-5alpha-ol O-acetyltransferase, EC 2.3.1.162
   Acetyl-CoA + Taxa-4(20),11(12)-dien-5alpha-ol → CoA + Taxa-4(20),11(12)-dien-5alpha-yl acetate  (stroma)

4. Acetyl-CoA:taxa-4(20),11-dien-5alpha-ol O-acetyltransferase, EC 2.3.1.162
   CoA + Taxa-4(20),11(12)-dien-5alpha-yl acetate → Acetyl-CoA + Taxa-4(20),11(12)-dien-5alpha-ol  (stroma)

5. Acetyl-CoA:taxan-10beta-ol O-transferase, EC 2.3.1.167
   Acetyl-CoA + 10-Deacetylbaccatin III → CoA + Baccatin III  (stroma)

6. Acetyl-CoA:taxan-10beta-ol O-transferase, EC 2.3.1.167
   CoA + Baccatin III → Acetyl-CoA + 10-Deacetylbaccatin III  (stroma)